One subsystem of bacteria (arianccbasile/FBA_OLISSIPO_Winter_School), a genome-scale metabolic model of an organism or community that the file does not name: 3 reactions and 2 genes.
The model file names no subsystems; reactions are grouped by the subsystem or pathway that their identifiers have in BiGG, VMH, KEGG or MetaCyc, so a group may be only a fragment of its pathway.

1. Gamma-hydroxybutyrate dehydrogenase (NADPH), EC 1.1.1.-, 1.1.1.
   H+ + NADPH + Succinic semialdehyde ⇌ Gamma-hydroxybutyrate + NADP+  (cytosol)
   Genes: PROKKA_00206

2. Inositol 2-dehydrogenase, EC 1.1.1.18
   Myo-Inositol + NAD+ → H+ + NADH + 2-Inosose  (cytosol)
   Genes: PROKKA_01897

3. Pyruvate synthase
   CoA + Pyruvate + Ferredoxin (oxidized form 4:2) → Acetyl-CoA + CO2 + H+ + Ferredoxin (reduced form 4:2)  (cytosol)

Genes: PROKKA_00206, PROKKA_01897

Subsystem: Central Metabolism